One subsystem of EMBL GEMs Rhizobium leguminosarum bv trifolii WSM1689, a genome-scale metabolic model of Rhizobium leguminosarum bv trifolii WSM1689: 86 reactions and 4 genes.
The model file names no subsystems; reactions are grouped by the subsystem or pathway that their identifiers have in BiGG, VMH, KEGG or MetaCyc, so a group may be only a fragment of its pathway.

- 2',3'-Cyclic AMP [extracellular space] ⇌ 2',3'-Cyclic AMP [periplasm]. 23cAMP transport via diffusion (extracellular to periplasm), no gene assigned.
- 2',3'-Cyclic CMP [extracellular space] ⇌ 2',3'-Cyclic CMP [periplasm]. 23cCMP transport via diffusion (extracellular to periplasm), no gene assigned.
- 2',3'-Cyclic GMP [extracellular space] ⇌ 2',3'-Cyclic GMP [periplasm]. 23cGMP transport via diffusion (extracellular to periplasm), no gene assigned.
- 2',3'-Cyclic UMP [extracellular space] ⇌ 2',3'-Cyclic UMP [periplasm]. 23cUMP transport via diffusion (extracellular to periplasm), no gene assigned.
- 3 Hydroxyphenylacetic acid [extracellular space] ⇌ 3 Hydroxyphenylacetic acid [periplasm]. 3 hydroxyphenylacetic acid transport via diffusion extracellular to periplasm, encoded by WP_025394168.1.
- Acetate [extracellular space] ⇌ Acetate [periplasm]. Acetate transport via diffusion (extracellular to periplasm), encoded by WP_003541337.1.
- L-Alanine [extracellular space] ⇌ L-Alanine [periplasm]. L-alanine transport via diffusion (extracellular to periplasm), no gene assigned.
- N-Acetyl-D-glucosamine(anhydrous)N-Acetylmuramic acid [extracellular space] ⇌ N-Acetyl-D-glucosamine(anhydrous)N-Acetylmuramic acid [periplasm]. GlcNAc-anhMurNAc transport via diffusion (extracellular to periplasm), no gene assigned.
- Arsenite [extracellular space] ⇌ Arsenite [periplasm]. Arsenite transport via diffusion (extracellular to periplasm), no gene assigned.
- L-Aspartate [extracellular space] ⇌ L-Aspartate [periplasm]. L-aspartate transport via diffusion (extracellular to periplasm), no gene assigned.
- Butanesulfonate [extracellular space] ⇌ Butanesulfonate [periplasm]. Butanesulfonate transport via diffusion (extracellular to periplasm), encoded by WP_003541337.1.
- Butyrate (n-C4:0) [extracellular space] ⇌ Butyrate (n-C4:0) [periplasm]. Butyrate transport via diffusion (extracellular to periplasm), encoded by WP_003541337.1.
- Calcium [extracellular space] ⇌ Calcium [periplasm]. Calcium (Ca+2) transport via diffusion (extracellular to periplasm) (EC 3.6.3.8), encoded by WP_003541337.1.
- Cadmium [extracellular space] ⇌ Cadmium [periplasm]. Cadmium (Cd+2) transport via diffusion (extracellular to periplasm), encoded by WP_003541337.1.
- Choline [extracellular space] ⇌ Choline [periplasm]. Choline transport via diffusion (extracellular to periplasm), no gene assigned.
- Chloride [extracellular space] ⇌ Chloride [periplasm]. Chloride (Cl-1) transport via diffusion (extracellular to periplasm), encoded by WP_003541337.1.
- CO2 [extracellular space] ⇌ CO2 [periplasm]. CO2 transport via diffusion (extracellular to periplasm), encoded by WP_003541337.1.
- Co2+ [extracellular space] ⇌ Co2+ [periplasm]. Cobalt (Co+2) transport via diffusion (extracellular to periplasm), encoded by WP_003541337.1.
- Cu2+ [extracellular space] ⇌ Cu2+ [periplasm]. Copper (Cu+2) transport via diffusion (extracellular to periplasm), encoded by WP_003541337.1.
- Cu+ [extracellular space] ⇌ Cu+ [periplasm]. Copper (Cu+1) transport via diffusion (extracellular to periplasm), encoded by WP_003541337.1.
- D-Alanine [extracellular space] ⇌ D-Alanine [periplasm]. D-Alanine transport via diffusion (extracellular to periplasm), no gene assigned.
- D Arabinose [extracellular space] ⇌ D Arabinose [periplasm]. D-arabinose transport via diffusion (extracellular to periplasm), encoded by WP_025394168.1.
- Decanoate (n-C10:0) [extracellular space] ⇌ Decanoate (n-C10:0) [periplasm]. Decanoate transport via diffusion (extracellular to periplasm), no gene assigned.
- Ethanesulfonate [extracellular space] ⇌ Ethanesulfonate [periplasm]. Ethanesulfonate transport via diffusion (extracellular to periplasm), encoded by WP_003541337.1.
- Ethanol [extracellular space] ⇌ Ethanol [periplasm]. Ethanol transport via diffusion (extracellular to periplasm), encoded by WP_003541337.1.
- Fe2+ [extracellular space] ⇌ Fe2+ [periplasm]. Iron (II) transport via diffusion (extracellular to periplasm), encoded by WP_003541337.1.
- Fe3+ [extracellular space] ⇌ Fe3+ [periplasm]. Iron (III) transport via diffusion (extracellular to periplasm), encoded by WP_003541337.1.
- Formate [extracellular space] ⇌ Formate [periplasm]. Formate transport via diffusion (extracellular to periplasm), encoded by WP_003541337.1.
- Fumarate [extracellular space] ⇌ Fumarate [periplasm]. Fumarate transport via diffusion (extracellular to periplasm), no gene assigned.
- Sn-Glycero-3-phosphocholine [extracellular space] ⇌ Sn-Glycero-3-phosphocholine [periplasm]. Glycero-3-phosphocholine transport via diffusion (extracellular to periplasm), no gene assigned.
- Sn-Glycero-3-phospho-1-inositol [extracellular space] ⇌ Sn-Glycero-3-phospho-1-inositol [periplasm]. Glycero-3-phospho-1-inositol transport via diffusion (extracellular to periplasm), no gene assigned.
- Glycerophosphoserine [extracellular space] ⇌ Glycerophosphoserine [periplasm]. Glycerophosphserine transport via diffusion (extracellular to periplasm), no gene assigned.
- D-Galacturonate [extracellular space] ⇌ D-Galacturonate [periplasm]. D-galacturonate transport via diffusion (extracellular to periplasm), encoded by WP_003541337.1.
- D-Glucose [extracellular space] ⇌ D-Glucose [periplasm]. Glucose transport via diffusion (extracellular to periplasm), no gene assigned.
- D-Glucuronate [extracellular space] ⇌ D-Glucuronate [periplasm]. D-glucuronat transport via diffusion (extracellular to periplasm), encoded by WP_003541337.1.
- Glycine betaine [extracellular space] ⇌ Glycine betaine [periplasm]. Glycine betaine transport via diffusion (extracellular to periplasm), no gene assigned.
- Glycerol 2-phosphate [extracellular space] ⇌ Glycerol 2-phosphate [periplasm]. Glycerol-2-phosphate transport via diffusion (extracellular to periplasm), no gene assigned.
- Glycerol [extracellular space] ⇌ Glycerol [periplasm]. Glycerol transport via diffusion (extracellular to periplasm), encoded by WP_003541337.1.
- Glycine [extracellular space] ⇌ Glycine [periplasm]. Glycine transport via diffusion (extracellular to periplasm), no gene assigned.
- Reduced glutathione [extracellular space] ⇌ Reduced glutathione [periplasm]. Glutathione transport via diffusion (extracellular to periplasm), no gene assigned.
- H2O [extracellular space] ⇌ H2O [periplasm]. H2O transport via diffusion (extracellular to periplasm), encoded by WP_003541337.1 or WP_025395959.1 or WP_025397638.1 (can also be spontaneous).
- H2 [extracellular space] ⇌ H2 [periplasm]. Hydrogen transport via diffusion (extracellular to periplasm), encoded by WP_003541337.1.
- Hg2+ [extracellular space] ⇌ Hg2+ [periplasm]. Mercury (Hg+2) transport via diffusion (extracellular to periplasm), no gene assigned.
- L-Histidine [extracellular space] ⇌ L-Histidine [periplasm]. L-histidine transport via diffusion (extracellular to periplasm), no gene assigned.
- H+ [extracellular space] ⇌ H+ [periplasm]. Proton transport via diffusion (extracellular to periplasm), encoded by WP_003541337.1.
- Hypoxanthine [extracellular space] ⇌ Hypoxanthine [periplasm]. Hypoxanthine transport via diffusion (extracellular to periplasm), encoded by WP_003541337.1.
- L-Isoleucine [extracellular space] ⇌ L-Isoleucine [periplasm]. L-isoleucine transport via diffusion (extracellular to periplasm), encoded by WP_003541337.1.
- Isethionic acid [extracellular space] ⇌ Isethionic acid [periplasm]. Isethionate transport via diffusion (extracellular to periplasm), encoded by WP_003541337.1.
- Potassium [extracellular space] ⇌ Potassium [periplasm]. Potassium transport via diffusion (extracellular to periplasm), encoded by WP_003541337.1.
- L-Leucine [extracellular space] ⇌ L-Leucine [periplasm]. L-leucine transport via diffusion (extracellular to periplasm), encoded by WP_003541337.1.
- L-Lysine [extracellular space] ⇌ L-Lysine [periplasm]. L-lysine transport via diffusion (extracellular to periplasm), encoded by WP_003541337.1.
- D-Malate [extracellular space] ⇌ D-Malate [periplasm]. D-Malate transport via diffusion (extracellular to periplasm), no gene assigned.
- Melibiose [extracellular space] ⇌ Melibiose [periplasm]. Melibiose transport via diffusion (extracellular to periplasm), no gene assigned.
- Methanol [extracellular space] ⇌ Methanol [periplasm]. Methanol transport via diffusion (extracellular to periplasm), encoded by WP_003541337.1.
- L-Methionine [extracellular space] ⇌ L-Methionine [periplasm]. L-methionine transport via diffusion (extracellular to periplasm), no gene assigned.
- Magnesium [extracellular space] ⇌ Magnesium [periplasm]. Magnesium (Mg+2) transport via diffusion (extracellular to periplasm), encoded by WP_003541337.1.
- Mn2+ [extracellular space] ⇌ Mn2+ [periplasm]. Manganese (Mn+2) transport via diffusion (extracellular to periplasm), encoded by WP_003541337.1.
- Molybdate [extracellular space] ⇌ Molybdate [periplasm]. Molybdate transport via diffusion (extracellular to periplasm), encoded by WP_003541337.1.
- Methanesulfonate [extracellular space] ⇌ Methanesulfonate [periplasm]. Methanesulfonate transport via diffusion (extracellular to periplasm), encoded by WP_003541337.1.
- Sodium [extracellular space] ⇌ Sodium [periplasm]. Sodium transport via diffusion (extracellular to periplasm), encoded by WP_003541337.1.
- Ammonium [extracellular space] ⇌ Ammonium [periplasm]. Ammonia transport via diffusion (extracellular to periplasm), encoded by WP_003541337.1 (can also be spontaneous).
- Nickel [extracellular space] ⇌ Nickel [periplasm]. Nickel transport via diffusion (extracellular to periplasm), encoded by WP_003541337.1.
- Nitrite [extracellular space] ⇌ Nitrite [periplasm]. Nitrite transport via diffusion (extracellular to periplasm), encoded by WP_003541337.1.
- Nitrate [extracellular space] ⇌ Nitrate [periplasm]. Nitrate transport via diffusion (extracellular to periplasm), encoded by WP_003541337.1.
- Oxaloacetate [extracellular space] ⇌ Oxaloacetate [periplasm]. Oxaloacetate transport via diffusion extracellular to periplasm (EC 5.3.2.2), no gene assigned.
- Octanoate (n-C8:0) [extracellular space] ⇌ Octanoate (n-C8:0) [periplasm]. Octanoate transport via diffusion (extracellular to periplasm), no gene assigned.
- Ornithine [extracellular space] ⇌ Ornithine [periplasm]. Ornithine transport via diffusion (extracellular to periplasm), no gene assigned.
- Orotate [extracellular space] ⇌ Orotate [periplasm]. Orotate transport via diffusion (extracellular to periplasm), no gene assigned.
- Phosphate [extracellular space] ⇌ Phosphate [periplasm]. Phosphate transport via diffusion (extracellular to periplasm), encoded by WP_003541337.1.
- Propionate (n-C3:0) [extracellular space] ⇌ Propionate (n-C3:0) [periplasm]. Propionate transport via diffusion, encoded by WP_003541337.1.
- L-Prolinylglycine [extracellular space] ⇌ L-Prolinylglycine [periplasm]. L-Prolinylglycine transport via diffusion (extracellular to periplasm), no gene assigned.
- Pyruvate [extracellular space] ⇌ Pyruvate [periplasm]. Pyruvate transport via diffusion (extracellular to periplasm), encoded by WP_003541337.1.
- Raffinose [extracellular space] ⇌ Raffinose [periplasm]. Raffinose transport transport via diffusion extracellular to periplasm, encoded by WP_025394168.1.
- D-Ribose [extracellular space] ⇌ D-Ribose [periplasm]. Ribose transport via diffusion (extracellular to periplasm), no gene assigned.
- Sulfite [extracellular space] ⇌ Sulfite [periplasm]. Sulfite transport via diffusion (extracellular to periplasm), encoded by WP_003541337.1.
- Sulfate [extracellular space] ⇌ Sulfate [periplasm]. Sulfate transport via diffusion (extracellular to periplasm), encoded by WP_003541337.1.
- Spermidine [extracellular space] ⇌ Spermidine [periplasm]. Spermidine transport via diffusion (extracellular to periplasm), no gene assigned.
- Sucrose [extracellular space] ⇌ Sucrose [periplasm]. Sucrose transport transport via diffusion (extracellular to periplasm), no gene assigned.
- Sulfoacetate [extracellular space] ⇌ Sulfoacetate [periplasm]. Sulfoaceate transport via diffusion (extracellular to periplasm), encoded by WP_003541337.1.
- D-tartrate [extracellular space] ⇌ D-tartrate [periplasm]. D-tartrate transport via diffusion (extracellular to periplasm), no gene assigned.
- Taurine [extracellular space] ⇌ Taurine [periplasm]. Taurine transport via diffusion (extracellular to periplasm), encoded by WP_003541337.1.
- Thiosulfate [extracellular space] ⇌ Thiosulfate [periplasm]. Thiosulfate transport via diffusion (extracellular to periplasm), encoded by WP_003541337.1.
- L-Valine [extracellular space] ⇌ L-Valine [periplasm]. L-valine transport via diffusion (extracellular to periplasm), encoded by WP_003541337.1.
- D-Xylose [extracellular space] ⇌ D-Xylose [periplasm]. D-xylose transport via diffusion (extracellular to periplasm), no gene assigned.
- L-Xylulose [extracellular space] ⇌ L-Xylulose [periplasm]. L-xylulose transport via diffusion (extracellular to periplasm), no gene assigned.
- Zinc [extracellular space] ⇌ Zinc [periplasm]. Zinc (Zn+2) transport via diffusion (extracellular to periplasm), encoded by WP_003541337.1.

Genes: WP_025394168.1, WP_003541337.1, WP_025395959.1, WP_025397638.1

Subsystem: Transport, Outer Membrane Porin